Transport, Outer Membrane Porin in Microbacterium humi DSM 21799
Subsystem of EMBL GEMs Microbacterium humi DSM 21799, a genome-scale metabolic model of Microbacterium humi DSM 21799. It holds 69 reactions and 2 genes.
The model file names no subsystems; reactions are grouped by the subsystem or pathway that their identifiers have in BiGG, VMH, KEGG or MetaCyc, so a group may be only a fragment of its pathway.

1. 3 hydroxyphenylacetic acid transport via diffusion extracellular to periplasm (3hoxpactex)
   3 Hydroxyphenylacetic acid [extracellular space] <-> 3 Hydroxyphenylacetic acid [periplasm]
   Genes: WP_091178795.1

2. LalaDgluMdap (tripeptide) transport via diffusion (extracellular to periplasm) (3PEPTtex)
   L-alanine-D-glutamate-meso-2,6-diaminoheptanedioate [extracellular space] <-> L-alanine-D-glutamate-meso-2,6-diaminoheptanedioate [periplasm]

3. LalaDgluMdapDala (pentapeptide) transport via diffusion (extracellular to periplasm) (4PEPTtex)
   L-alanine-D-glutamate-meso-2,6-diaminoheptanedioate-D-alanine [extracellular space] <-> L-alanine-D-glutamate-meso-2,6-diaminoheptanedioate-D-alanine [periplasm]

4. Acetoacetate transport via diffusion (extracellular to periplasm) (ACACtex)
   Acetoacetate [extracellular space] <-> Acetoacetate [periplasm]

5. Acetate transport via diffusion (extracellular to periplasm) (ACtex)
   Acetate [extracellular space] <-> Acetate [periplasm]
   Genes: WP_091183573.1

6. Agmatine transport via diffusion (extracellular to periplasm) (AGMtex)
   Agmatine [extracellular space] <-> Agmatine [periplasm]

7. Alpha-ketoglutarate transport via diffusion (extracellular to periplasm) (AKGtex)
   2-Oxoglutarate [extracellular space] <-> 2-Oxoglutarate [periplasm]

8. GlcNAc-anhMurNAc transport via diffusion (extracellular to periplasm) (ANHGMtex)
   N-Acetyl-D-glucosamine(anhydrous)N-Acetylmuramic acid [extracellular space] <-> N-Acetyl-D-glucosamine(anhydrous)N-Acetylmuramic acid [periplasm]

9. Arsenite transport via diffusion (extracellular to periplasm) (ASO3tex)
   Arsenite [extracellular space] <-> Arsenite [periplasm]

10. Butyrate transport via diffusion (extracellular to periplasm) (BUTtex)
   Butyrate (n-C4:0) [extracellular space] <-> Butyrate (n-C4:0) [periplasm]
   Genes: WP_091183573.1

11. Calcium (Ca+2) transport via diffusion (extracellular to periplasm) (CA2tex), EC 3.6.3.8
   Calcium [extracellular space] <-> Calcium [periplasm]
   Genes: WP_091183573.1

12. Cadmium (Cd+2) transport via diffusion (extracellular to periplasm) (CD2tex)
   Cadmium [extracellular space] <-> Cadmium [periplasm]
   Genes: WP_091183573.1

13. L-Cysteinylglycine transport via diffusion (extracellular to periplasm) (CGLYtex)
   Cys-Gly [extracellular space] <-> Cys-Gly [periplasm]

14. Choline transport via diffusion (extracellular to periplasm) (CHLtex)
   Choline [extracellular space] <-> Choline [periplasm]

15. Cellobiose transport transport via diffusion extracellular to periplasm (CLBtex)
   Cellobiose [extracellular space] <-> Cellobiose [periplasm]
   Genes: WP_091178795.1

16. Cellobiose transport via permease (CLBtpp)
   Cellobiose [periplasm] -> Cellobiose [cytosol]

17. Chloride (Cl-1) transport via diffusion (extracellular to periplasm) (CLtex)
   Chloride [extracellular space] <-> Chloride [periplasm]
   Genes: WP_091183573.1

18. CO2 transport via diffusion (extracellular to periplasm) (CO2tex)
   CO2 [extracellular space] <-> CO2 [periplasm]
   Genes: WP_091183573.1

19. Cobalt (Co+2) transport via diffusion (extracellular to periplasm) (COBALT2tex)
   Co2+ [extracellular space] <-> Co2+ [periplasm]
   Genes: WP_091183573.1

20. L-carnitine transport via diffusion (extracellular to periplasm) (CRNtex)
   L-Carnitine [extracellular space] <-> L-Carnitine [periplasm]

21. Copper (Cu+2) transport via diffusion (extracellular to periplasm) (CU2tex)
   Cu2+ [extracellular space] <-> Cu2+ [periplasm]
   Genes: WP_091183573.1

22. L-cysteine transport via diffusion (extracellular to periplasm) (CYStex)
   L-Cysteine [extracellular space] <-> L-Cysteine [periplasm]

23. D-Alanine transport via diffusion (extracellular to periplasm) (DALAtex)
   D-Alanine [extracellular space] <-> D-Alanine [periplasm]

24. D-arabinose transport via diffusion (extracellular to periplasm) (DARBtex)
   D Arabinose [extracellular space] <-> D Arabinose [periplasm]
   Genes: WP_091178795.1

25. Decanoate transport via diffusion (extracellular to periplasm) (DCAtex)
   Decanoate (n-C10:0) [extracellular space] <-> Decanoate (n-C10:0) [periplasm]

26. Ethanol transport via diffusion (extracellular to periplasm) (ETOHtex)
   Ethanol [extracellular space] <-> Ethanol [periplasm]
   Genes: WP_091183573.1

27. Iron (II) transport via diffusion (extracellular to periplasm) (FE2tex)
   Fe2+ [extracellular space] <-> Fe2+ [periplasm]
   Genes: WP_091183573.1

28. Iron (III) transport via diffusion (extracellular to periplasm) (FE3tex)
   Fe3+ [extracellular space] <-> Fe3+ [periplasm]
   Genes: WP_091183573.1

29. Formate transport via diffusion (extracellular to periplasm) (FORtex)
   Formate [extracellular space] <-> Formate [periplasm]
   Genes: WP_091183573.1

30. L-galactonate transport via diffusion (extracellular to periplasm) (GALCTNLtex)
   L-Galactonate [extracellular space] <-> L-Galactonate [periplasm]

31. Glucose transport via diffusion (extracellular to periplasm) (GLCtex)
   D-Glucose [extracellular space] <-> D-Glucose [periplasm]

32. D-glucuronat transport via diffusion (extracellular to periplasm) (GLCURtex)
   D-Glucuronate [extracellular space] <-> D-Glucuronate [periplasm]
   Genes: WP_091183573.1

33. Glycine betaine transport via diffusion (extracellular to periplasm) (GLYBtex)
   Glycine betaine [extracellular space] <-> Glycine betaine [periplasm]

34. Glycerol transport via diffusion (extracellular to periplasm) (GLYCtex)
   Glycerol [extracellular space] <-> Glycerol [periplasm]
   Genes: WP_091183573.1

35. H2O transport via diffusion (extracellular to periplasm) (H2Otex)
   H2O [extracellular space] <-> H2O [periplasm]
   Genes: WP_091183573.1 (can also be spontaneous)

36. Hydrogen transport via diffusion (extracellular to periplasm) (H2tex)
   H2 [extracellular space] <-> H2 [periplasm]
   Genes: WP_091183573.1

37. Proton transport via diffusion (extracellular to periplasm) (Htex)
   H+ [extracellular space] <-> H+ [periplasm]
   Genes: WP_091183573.1

38. Hypoxanthine transport via diffusion (extracellular to periplasm) (HYXNtex)
   Hypoxanthine [extracellular space] <-> Hypoxanthine [periplasm]
   Genes: WP_091183573.1

39. L-isoleucine transport via diffusion (extracellular to periplasm) (ILEtex)
   L-Isoleucine [extracellular space] <-> L-Isoleucine [periplasm]
   Genes: WP_091183573.1

40. Potassium transport via diffusion (extracellular to periplasm) (Ktex)
   Potassium [extracellular space] <-> Potassium [periplasm]
   Genes: WP_091183573.1

41. L-leucine transport via diffusion (extracellular to periplasm) (LEUtex)
   L-Leucine [extracellular space] <-> L-Leucine [periplasm]
   Genes: WP_091183573.1

42. L-lysine transport via diffusion (extracellular to periplasm) (LYStex)
   L-Lysine [extracellular space] <-> L-Lysine [periplasm]
   Genes: WP_091183573.1

43. Methanol transport via diffusion (extracellular to periplasm) (MEOHtex)
   Methanol [extracellular space] <-> Methanol [periplasm]
   Genes: WP_091183573.1

44. Magnesium (Mg+2) transport via diffusion (extracellular to periplasm) (MG2tex)
   Magnesium [extracellular space] <-> Magnesium [periplasm]
   Genes: WP_091183573.1

45. Manganese (Mn+2) transport via diffusion (extracellular to periplasm) (MNtex)
   Mn2+ [extracellular space] <-> Mn2+ [periplasm]
   Genes: WP_091183573.1

46. Molybdate transport via diffusion (extracellular to periplasm) (MOBDtex)
   Molybdate [extracellular space] <-> Molybdate [periplasm]
   Genes: WP_091183573.1

47. Methanesulfonate transport via diffusion (extracellular to periplasm) (MSO3tex)
   Methanesulfonate [extracellular space] <-> Methanesulfonate [periplasm]
   Genes: WP_091183573.1

48. Sodium transport via diffusion (extracellular to periplasm) (NAtex)
   Sodium [extracellular space] <-> Sodium [periplasm]
   Genes: WP_091183573.1

49. Ammonia transport via diffusion (extracellular to periplasm) (NH4tex)
   Ammonium [extracellular space] <-> Ammonium [periplasm]
   Genes: WP_091183573.1 (can also be spontaneous)

50. Nickel transport via diffusion (extracellular to periplasm) (NI2tex)
   Nickel [extracellular space] <-> Nickel [periplasm]
   Genes: WP_091183573.1

51. Nitrite transport via diffusion (extracellular to periplasm) (NO2tex)
   Nitrite [extracellular space] <-> Nitrite [periplasm]
   Genes: WP_091183573.1

52. Nitrate transport via diffusion (extracellular to periplasm) (NO3tex)
   Nitrate [extracellular space] <-> Nitrate [periplasm]
   Genes: WP_091183573.1

53. Octanoate transport via diffusion (extracellular to periplasm) (OCTAtex)
   Octanoate (n-C8:0) [extracellular space] <-> Octanoate (n-C8:0) [periplasm]

54. Phosphate transport via diffusion (extracellular to periplasm) (PItex)
   Phosphate [extracellular space] <-> Phosphate [periplasm]
   Genes: WP_091183573.1

55. Propionate transport via diffusion (PPAtex)
   Propionate (n-C3:0) [extracellular space] <-> Propionate (n-C3:0) [periplasm]
   Genes: WP_091183573.1

56. Phosphonate transport via diffusion (extracellular to periplasm) (PPTtex)
   Phosphonate [extracellular space] <-> Phosphonate [periplasm]

57. L-Prolinylglycine transport via diffusion (extracellular to periplasm) (PROGLYtex)
   L-Prolinylglycine [extracellular space] <-> L-Prolinylglycine [periplasm]

58. Pyruvate transport via diffusion (extracellular to periplasm) (PYRtex)
   Pyruvate [extracellular space] <-> Pyruvate [periplasm]
   Genes: WP_091183573.1

59. Raffinose transport transport via diffusion extracellular to periplasm (RAFFtex)
   Raffinose [extracellular space] <-> Raffinose [periplasm]
   Genes: WP_091178795.1

60. Ribose transport via diffusion (extracellular to periplasm) (RIBtex)
   D-Ribose [extracellular space] <-> D-Ribose [periplasm]

61. Shikimate transport via diffusion (extracellular to periplasm) (SKMtex)
   Shikimate [extracellular space] <-> Shikimate [periplasm]

62. Sulfate transport via diffusion (extracellular to periplasm) (SO4tex)
   Sulfate [extracellular space] <-> Sulfate [periplasm]
   Genes: WP_091183573.1

63. Taurine transport via diffusion (extracellular to periplasm) (TAURtex)
   Taurine [extracellular space] <-> Taurine [periplasm]
   Genes: WP_091183573.1

64. UMP transport via diffusion (extracellular to periplasm) (UMPtex)
   UMP [extracellular space] <-> UMP [periplasm]

65. Uracil transport via diffusion (extracellular to periplasm) (URAtex)
   Uracil [extracellular space] <-> Uracil [periplasm]

66. L-valine transport via diffusion (extracellular to periplasm) (VALtex)
   L-Valine [extracellular space] <-> L-Valine [periplasm]
   Genes: WP_091183573.1

67. D-xylose transport via diffusion (extracellular to periplasm) (XYLtex)
   D-Xylose [extracellular space] <-> D-Xylose [periplasm]

68. L-xylulose transport via diffusion (extracellular to periplasm) (XYLUtex)
   L-Xylulose [extracellular space] <-> L-Xylulose [periplasm]

69. Zinc (Zn+2) transport via diffusion (extracellular to periplasm) (Zn2tex)
   Zinc [extracellular space] <-> Zinc [periplasm]
   Genes: WP_091183573.1

Genes: WP_091178795.1, WP_091183573.1